tunicamycin biosynthesis in an organism or community that the file does not name
Subsystem of GCA_001729785.1 (dienerlab/2026_strain_course), a genome-scale metabolic model of an organism or community that the file does not name. It holds 30 reactions and 8 genes.

- H2O + NAD → 2 H+ + AMP + Nicotinamide ribonucleotide in the cytosol. NAD+ phosphohydrolase (EC 3.6.1.22), encoded by CP017183_1_123 or CP017183_1_252 or CP017183_1_3865.
- H2O + Nicotinamide ribonucleotide → Phosphate + N-Ribosylnicotinamide in the cytosol. Nicotinamide ribonucleotide phosphohydrolase (EC 3.1.3.5), encoded by CP017183_1_1006 or CP017183_1_1205 or CP017183_1_3407 or CP017183_1_3987 or CP017183_1_605.
- H2O + FAD → 2 H+ + AMP + FMN in the cytosol. FAD nucleotidohydrolase (EC 3.6.1.23, 3.6.1.9), encoded by CP017183_1_123 or CP017183_1_3865.
- H2O + AMP → Phosphate + Adenosine in the cytosol. Adenosine 5'-monophosphate phosphohydrolase (EC 3.1.3.5), encoded by CP017183_1_1006 or CP017183_1_1205 or CP017183_1_3407 or CP017183_1_3987 or CP017183_1_605.
- H2O + UDP-glucose → 2 H+ + UMP + Glucose-1-phosphate in the cytosol. UDP-glucose glucophosphohydrolase (EC 3.6.1.23, 3.6.1.9), encoded by CP017183_1_123 or CP017183_1_3865.
- H2O + UMP → Phosphate + Uridine in the cytosol. Uridine 5'-monophosphate phosphohydrolase (EC 3.1.3.5), encoded by CP017183_1_1006 or CP017183_1_1205 or CP017183_1_3407 or CP017183_1_3987 or CP017183_1_605.
- H2O + GTP → PPi + 2 H+ + GMP in the cytosol. GTP diphosphohydrolase (diphosphate-forming) (EC 3.6.1.23, 3.6.1.9), encoded by CP017183_1_123 or CP017183_1_3865.
- H2O + GMP → Phosphate + Guanosine in the cytosol. Guanosine 5'-monophosphate phosphohydrolase (EC 3.1.3.5), encoded by CP017183_1_1006 or CP017183_1_1205 or CP017183_1_3407 or CP017183_1_3987 or CP017183_1_605.
- H2O + 3-phosphoadenylylsulfate → 2 H+ + Adenosine 3-5-bisphosphate + Sulfate in the cytosol. 3'-phosphoadenylyl-sulfate sulfohydrolase (EC 3.6.1.23, 3.6.1.9), encoded by CP017183_1_123 or CP017183_1_3865.
- H2O + CMP → Phosphate + Cytidine in the cytosol. Cytidine-5'-monophosphate phosphohydrolase (EC 3.1.3.5), encoded by CP017183_1_1006 or CP017183_1_1205 or CP017183_1_3407 or CP017183_1_3987 or CP017183_1_605.
- H2O + UTP → PPi + 2 H+ + UMP in the cytosol. Uridine triphosphate pyrophosphohydrolase (EC 3.6.1.23, 3.6.1.9), encoded by CP017183_1_123 or CP017183_1_3865.
- H2O + ITP → PPi + 2 H+ + IMP in the cytosol. Inosine 5'-triphosphate pyrophosphohydrolase (EC 3.6.1.23, 3.6.1.9), encoded by CP017183_1_123 or CP017183_1_3865.
- H2O + IMP → Phosphate + Inosine in the cytosol. Inosine 5'-monophosphate phosphohydrolase (EC 3.1.3.5), encoded by CP017183_1_1006 or CP017183_1_1205 or CP017183_1_3407 or CP017183_1_3987 or CP017183_1_605.
- H2O + dTMP → Phosphate + Thymidine in the cytosol. Thymidylate 5'-phosphohydrolase (EC 3.1.3.5), encoded by CP017183_1_1006 or CP017183_1_1205 or CP017183_1_3407 or CP017183_1_3987 or CP017183_1_605.
- H2O + dCMP → Phosphate + Deoxycytidine in the cytosol. 2'-Deoxycytidine 5'-monophosphate phosphohydrolase (EC 3.1.3.5), encoded by CP017183_1_1006 or CP017183_1_1205 or CP017183_1_3407 or CP017183_1_3987 or CP017183_1_605.
- H2O + dGTP → PPi + 2 H+ + dGMP in the cytosol. 2'-Deoxyguanosine 5'-triphosphate diphosphohydrolase (EC 3.6.1.23, 3.6.1.9), encoded by CP017183_1_123 or CP017183_1_3865.
- H2O + dGMP → Phosphate + Deoxyguanosine in the cytosol. 2'-Deoxyguanosine 5'-monophosphate phosphohydrolase (EC 3.1.3.5), encoded by CP017183_1_1006 or CP017183_1_1205 or CP017183_1_3407 or CP017183_1_3987 or CP017183_1_605.
- H2O + dAMP → Phosphate + Deoxyadenosine in the cytosol. 2'-Deoxyadenosine 5'-monophosphate phosphohydrolase (EC 3.1.3.5), encoded by CP017183_1_1006 or CP017183_1_1205 or CP017183_1_3407 or CP017183_1_3987 or CP017183_1_605.
- H2O + dUTP → PPi + 2 H+ + dUMP in the cytosol. dUTP nucleotidohydrolase (EC 3.6.1.23, 3.6.1.9), encoded by CP017183_1_123 or CP017183_1_3865.
- H2O + dUMP → Phosphate + Deoxyuridine in the cytosol. 2'-Deoxyuridine 5'-monophosphate phosphohydrolase (EC 3.1.3.5), encoded by CP017183_1_1006 or CP017183_1_1205 or CP017183_1_3407 or CP017183_1_3987 or CP017183_1_605.
- H2O + XTP → PPi + 2 H+ + XMP in the cytosol. XTP pyrophosphohydrolase (EC 3.6.1.23, 3.6.1.9), encoded by CP017183_1_123 or CP017183_1_3865.
- H2O + XMP → Phosphate + Xanthosine in the cytosol. Xanthosine 5'-phosphate phosphohydrolase (EC 3.1.3.5), encoded by CP017183_1_1006 or CP017183_1_1205 or CP017183_1_3407 or CP017183_1_3987 or CP017183_1_605.
- H2O + Deamido-NAD → 2 H+ + AMP + Nicotinate ribonucleotide in the cytosol. Deamino-NAD+ nucleotidohydrolase (EC 3.6.1.22), encoded by CP017183_1_123 or CP017183_1_252 or CP017183_1_3865.
- H2O + Nicotinate ribonucleotide → Phosphate + Nicotinate D-ribonucleoside in the cytosol. Nicotinate D-ribonucleotide phosphohydrolase (EC 3.1.3.5), encoded by CP017183_1_1006 or CP017183_1_1205 or CP017183_1_3407 or CP017183_1_3987 or CP017183_1_605.
- H2O + Dephospho-CoA → 2 H+ + AMP + Phosphopantetheine in the cytosol. Dephospho-CoA nucleotidohydrolase (EC 3.6.1.23, 3.6.1.9), encoded by CP017183_1_123 or CP017183_1_3865.
- H2O + dITP → PPi + 2 H+ + dIMP in the cytosol. 2'-Deoxyinosine-5'-triphosphate pyrophosphohydrolase (EC 3.6.1.23, 3.6.1.9), encoded by CP017183_1_123 or CP017183_1_3865.
- H2O + dIMP → Phosphate + Deoxyinosine in the cytosol. 5'-nucleotidase (dIMP) (EC 3.1.3.5), encoded by CP017183_1_1006 or CP017183_1_1205 or CP017183_1_3407 or CP017183_1_3987 or CP017183_1_605.
- H2O + 5'-Ribonucleotide → Phosphate + H+ + Ribonucleoside in the cytosol. 5'-ribonucleotide phosphohydrolase (EC 3.1.3.5), encoded by CP017183_1_1006 or CP017183_1_1205 or CP017183_1_3407 or CP017183_1_3987 or CP017183_1_605.
- H2O + Dinucleotide → 2 Mononucleotide in the cytosol. Dinucleotide nucleotidohydrolase (EC 3.6.1.23, 3.6.1.9), encoded by CP017183_1_123 or CP017183_1_3865.
- H2O + 6-Thioinosine-5'-triphosphate → PPi + H+ + 6-Thioinosine 5'-monophosphate in the cytosol. inosine triphosphate pyrophosphatase (EC 3.6.1.23, 3.6.1.9), encoded by CP017183_1_123 or CP017183_1_3865.

Genes: CP017183_1_123, CP017183_1_252, CP017183_1_3865, CP017183_1_1006, CP017183_1_1205, CP017183_1_3407, CP017183_1_3987, CP017183_1_605